Fatty acid biosynthesis in Escherichia coli
Subsystem of 562.0 (lanl/friendlyNets), a genome-scale metabolic model of Escherichia coli. It holds 35 reactions and 13 genes.
The model file names no subsystems; reactions are grouped by the subsystem or pathway that their identifiers have in BiGG, VMH, KEGG or MetaCyc, so a group may be only a fragment of its pathway.

- (R)-3-Hydroxyoctanoyl-[acyl-carrier protein] <=> (2E)-Octenoyl-[acp] + H2O in the cytosol. (3R)-3-Hydroxybutanoyl-[acyl-carrier-protein] hydro-lyase (EC 2.3.1.85, 2.3.1.86, 4.2.1.58), encoded by MCZ6948177.1 or MCZ6949015.1.
- NADH + H+ + (2E)-Octenoyl-[acp] => NAD + Octanoyl-ACP in the cytosol. Octanoyl-[acyl-carrier protein]:malonyl-CoA C-acyltransferase(decarboxylating, oxoacyl- and enoyl-reducing) (EC 1.3.1.9, 2.3.1.86), encoded by MCZ6949328.1.
- Octanoyl-ACP + Malonyl-acyl-carrierprotein- => CO2 + 3-oxodecanoyl-acp + ACP in the cytosol. Octanoyl-[acyl-carrier protein]:malonyl-[acyl-carrier-protein] C-acyltransferase (decarboxylating) (EC 2.3.1.179, 2.3.1.180, 2.3.1.41), encoded by MCZ6945912.1 or MCZ6949146.1.
- (R)-3-Hydroxydecanoyl-[acyl-carrier protein] + NADP <=> 3-oxodecanoyl-acp + NADPH + H+ in the cytosol. (3R)-3-Hydroxydecanoyl-[acyl-carrier-protein]:NADP+ oxidoreductase (EC 1.1.1.100, 2.3.1.85, 2.3.1.86), encoded by MCZ6949144.1.
- hexadecanoyl-acp + CoA + H+ <=> Palmitoyl-CoA + ACP in the cytosol. [Acyl-carrier-protein] acetyltransferase, encoded by MCZ6949143.1.
- H+ + Malonyl-CoA + ACP <=> CoA + Malonyl-acyl-carrierprotein- in the cytosol. Malonyl-CoA:[acyl-carrier-protein] S-malonyltransferase (EC 2.3.1.39, 2.3.1.85, 2.3.1.86), encoded by MCZ6949145.1 or MCZ6946608.1 or MCZ6949143.1.
- Butyryl-ACP + Malonyl-acyl-carrierprotein- => 3-Oxohexanoyl-[acp] + CO2 + ACP in the cytosol. butyryl-[acyl-carrier protein]:malonyl-[acyl-carrier-protein] C-acyltransferase (decarboxylating) (EC 2.3.1.179, 2.3.1.180, 2.3.1.41), encoded by MCZ6945912.1 or MCZ6949146.1.
- D-3-Hydroxyhexanoyl-[acp] + NADP <=> NADPH + 3-Oxohexanoyl-[acp] in the cytosol. (3R)-3-Hydroxyhexanoyl-[acyl-carrier-protein]:NADP+ oxidoreductase (EC 1.1.1.100, 2.3.1.85, 2.3.1.86), encoded by MCZ6949144.1.
- Acetyl-CoA + ACP <=> CoA + Acetyl-ACP in the cytosol. acetyl-CoA:[acyl-carrier-protein] S-acetyltransferase (EC 2.3.1.179, 2.3.1.180, 2.3.1.38), encoded by MCZ6949145.1 or MCZ6946608.1.
- Acetyl-ACP + Malonyl-acyl-carrierprotein- => CO2 + Acetoacetyl-ACP + ACP in the cytosol. Acyl-[acyl-carrier-protein]:malonyl-[acyl-carrier-protein] C-acyltransferase (decarboxylating) (EC 2.3.1.179, 2.3.1.180, 2.3.1.41), encoded by MCZ6945912.1 or MCZ6949146.1.
- NADP + (R)-3-Hydroxybutanoyl-[acyl-carrier protein] <=> NADPH + Acetoacetyl-ACP in the cytosol. (3R)-3-Hydroxybutanoyl-[acyl-carrier protein]:NADP+ oxidoreductase (EC 1.1.1.100, 2.3.1.85, 2.3.1.86), encoded by MCZ6949144.1.
- Hexanoyl-ACP + H+ + Malonyl-acyl-carrierprotein- => 3-oxooctanoyl-acp + CO2 + ACP in the cytosol. hexanoyl-[acyl-carrier protein]:malonyl-[acyl-carrier-protein] C-acyltransferase (decarboxylating) (EC 2.3.1.179, 2.3.1.180, 2.3.1.41), encoded by MCZ6945912.1 or MCZ6949146.1.
- NADP + (R)-3-Hydroxyoctanoyl-[acyl-carrier protein] <=> NADPH + H+ + 3-oxooctanoyl-acp in the cytosol. (3R)-3-Hydroxyoctanoyl-[acyl-carrier-protein]:NADP+ oxidoreductase (EC 1.1.1.100, 2.3.1.85, 2.3.1.86), encoded by MCZ6949144.1.
- Acetyl-CoA + Malonyl-acyl-carrierprotein- => Acetoacetyl-ACP + CoA + CO2 in the cytosol. FabH (EC 2.3.1.180), encoded by MCZ6949142.1.
- Decanoyl-ACP + Malonyl-acyl-carrierprotein- => 3-oxododecanoyl-acp + CO2 + ACP in the cytosol. Decanoyl-[acyl-carrier protein]:malonyl-[acyl-carrier-protein] C-acyltransferase (decarboxylating) (EC 2.3.1.179, 2.3.1.180, 2.3.1.41), encoded by MCZ6945912.1 or MCZ6949146.1.
- D-3-Hydroxydodecanoyl-[acp] + NADP <=> NADPH + 3-oxododecanoyl-acp in the cytosol. (3R)-3-Hydroxydodecanoyl-[acyl-carrier-protein]:NADP+ oxidoreductase (EC 1.1.1.100, 2.3.1.85, 2.3.1.86), encoded by MCZ6949144.1.
- Dodecanoyl-ACP + Malonyl-acyl-carrierprotein- => 3-oxotetradecanoyl-acp + CO2 + ACP in the cytosol. dodecanoyl-[acyl-carrier-protein]:malonyl-[acyl-carrier-protein] C-acyltransferase (decarboxylating) (EC 2.3.1.179, 2.3.1.180, 2.3.1.41), encoded by MCZ6945912.1 or MCZ6949146.1.
- NADP + HMA <=> NADPH + 3-oxotetradecanoyl-acp in the cytosol. (3R)-3-Hydroxytetradecanoyl-[acyl-carrier-protein]:NADP+ oxidoreductase (EC 1.1.1.100, 2.3.1.85, 2.3.1.86), encoded by MCZ6949144.1.
- Myristoyl-ACP + Malonyl-acyl-carrierprotein- => CO2 + 3-oxohexadecanoyl-acp + ACP in the cytosol. Tetradecanoyl-[acyl-carrier protein]:malonyl-[acyl-carrier-protein] C-acyltransferase (decarboxylating) (EC 2.3.1.179, 2.3.1.180, 2.3.1.41), encoded by MCZ6945912.1 or MCZ6949146.1.
- R-3-hydroxypalmitoyl-acyl-carrierprotein- + NADP <=> 3-oxohexadecanoyl-acp + NADPH in the cytosol. (3R)-3-Hydroxypalmitoyl-[acyl-carrier-protein]:NADP+ oxidoreductase (EC 1.1.1.100, 2.3.1.85, 2.3.1.86), encoded by MCZ6949144.1.
- (R)-3-Hydroxybutanoyl-[acyl-carrier protein] <=> But-2-enoyl-[acyl-carrier protein] + H2O in the cytosol. (3R)-3-Hydroxybutanoyl-[acyl-carrier-protein] hydro-lyase (EC 4.2.1.58), encoded by MCZ6949015.1 or MCZ6948177.1.
- NADH + 2 H+ + But-2-enoyl-[acyl-carrier protein] => NAD + Butyryl-ACP in the cytosol. Butyryl-[acyl-carrier protein]:malonyl-CoA C-acyltransferase(decarboxylating, oxoacyl- and enoyl-reducing) (EC 1.3.1.9, 2.3.1.86), encoded by MCZ6949328.1.
- HMA <=> (2E)-Tetradecenoyl-[acp] + H2O in the cytosol. (3R)-3-Hydroxypalmitoyl-[acyl-carrier-protein] hydro-lyase (EC 2.3.1.85, 2.3.1.86, 4.2.1.59), encoded by MCZ6949015.1.
- NADH + 2 H+ + (2E)-Tetradecenoyl-[acp] => NAD + Myristoyl-ACP in the cytosol. Tetradecanoyl-[acyl-carrier protein]:malonyl-CoA C-acyltransferase(decarboxylating, oxoacyl- and enoyl-reducing) (EC 1.3.1.9, 2.3.1.86), encoded by MCZ6949328.1.
- D-3-Hydroxyhexanoyl-[acp] <=> (2E)-Hexenoyl-[acp] + H2O in the cytosol. (3R)-3-Hydroxybutanoyl-[acyl-carrier-protein] hydro-lyase (EC 2.3.1.85, 2.3.1.86, 4.2.1.58), encoded by MCZ6949015.1 or MCZ6948177.1.
- NADH + H+ + (2E)-Hexenoyl-[acp] => NAD + Hexanoyl-ACP in the cytosol. Hexanoyl-[acyl-carrier protein]:malonyl-CoA C-acyltransferase(decarboxylating, oxoacyl- and enoyl-reducing) (EC 1.3.1.9, 2.3.1.86), encoded by MCZ6949328.1.
- ATP + CoA + Palmitate => PPi + AMP + H+ + Palmitoyl-CoA in the cytosol. Palmitate:CoA ligase (AMP-forming) (EC 6.2.1.3), encoded by MCZ6945417.1.
- D-3-Hydroxydodecanoyl-[acp] <=> H2O + (2E)-Dodecenoyl-[acp] in the cytosol. (3R)-3-Hydroxybutanoyl-[acyl-carrier-protein] hydro-lyase (EC 2.3.1.85, 2.3.1.86, 4.2.1.58), encoded by MCZ6949015.1 or MCZ6948177.1.
- (2E)-Dodecenoyl-[acp] + NADH + 2 H+ => Dodecanoyl-ACP + NAD in the cytosol. Dodecanoyl-[acyl-carrier protein]:malonyl-CoA C-acyltransferase(decarboxylating, oxoacyl- and enoyl-reducing) (EC 1.3.1.9, 2.3.1.86), encoded by MCZ6949328.1.
- ATP + Acetyl-CoA + H2CO3 => ADP + Phosphate + H+ + Malonyl-CoA in the cytosol. Acetyl-CoA:carbon-dioxide ligase (ADP-forming) (EC 6.4.1.2), encoded by MCZ6945905.1 or MCZ6948182.1.
- R-3-hydroxypalmitoyl-acyl-carrierprotein- <=> H2O + (2E)-Hexadecenoyl-[acp] in the cytosol. (3R)-3-Hydroxypalmitoyl-[acyl-carrier-protein] hydro-lyase (EC 2.3.1.85, 2.3.1.86, 4.2.1.61), encoded by MCZ6949015.1 or MCZ6948177.1.
- (2E)-Hexadecenoyl-[acp] + NADH + H+ => NAD + hexadecanoyl-acp in the cytosol. Hexadecanoyl-[acyl-carrier protein]:malonyl-CoA C-acyltransferase(decarboxylating, oxoacyl- and enoyl-reducing) (EC 1.3.1.9, 2.3.1.86), encoded by MCZ6949328.1.
- (R)-3-Hydroxydecanoyl-[acyl-carrier protein] <=> H2O + H+ + (2E)-Decenoyl-[acp] in the cytosol. (3R)-3-Hydroxybutanoyl-[acyl-carrier-protein] hydro-lyase (EC 2.3.1.85, 2.3.1.86, 4.2.1.58), encoded by MCZ6949015.1.
- (2E)-Decenoyl-[acp] + NADH + 2 H+ => NAD + Decanoyl-ACP in the cytosol. Decanoyl-[acyl-carrier protein]:malonyl-CoA C-acyltransferase(decarboxylating, oxoacyl- and enoyl-reducing) (EC 1.3.1.9, 2.3.1.86), encoded by MCZ6949328.1.
- (2E)-Decenoyl-[acp] <=> cis-3-Decenoyl-[acyl-carrier protein] in the cytosol. decenoyl-[acyl-carrier-protein] delta2-trans-delta3-cis-isomerase (EC 5.3.3.14), encoded by MCZ6949015.1 or MCZ6949015.1.